1328.24 (emmamglass/Bacterial_Pathogens_GENRE_Database): Nitrogen metabolism
Organism: Streptococcus anginosus
3 reactions and 6 genes.
The model file names no subsystems; reactions are grouped by the subsystem or pathway that their identifiers have in BiGG, VMH, KEGG or MetaCyc, so a group may be only a fragment of its pathway.
Gene identifiers with a prefix, such as sans:DK43_06120, appear to be sequence matches in KEGG and can belong to other species.

reaction | equation | compartment | EC | gene rule | PMID
ATP:carbamate phosphotransferase | Carbamate + ATP <=> ADP + Carbamoylphosphate | cytosol | 2.7.2.2 | haxi:HAALTHF_04080n or sans:DK43_06120 or sans:DK43_06125 or sans:DK43_07380 | -
ethylnitronate:oxygen 2-oxidoreductase (nitrite-forming) | Ethylnitronate + O2 + H+ + FMNH2 <=> Nitrite + H2O + FMN + Acetaldehyde | cytosol | 1.13.12.16 | amij:EQM06_11510 | -
Nitrous-Oxide:Ferricytochrome-C Oxidoreductase | 2 NO + AH2 <=> Nitrous oxide + H2O + A | cytosol | 1.7.2.5 | scv:A4G25_02215 | -

Genes: haxi:HAALTHF_04080n, sans:DK43_06120, sans:DK43_06125, sans:DK43_07380, amij:EQM06_11510, scv:A4G25_02215